# Microbial metabolism in diverse environments - Xanthomonas medicagonis (part 1 of 2)
KEGG pathway xmd01120
Organism: Xanthomonas medicagonis (Prokaryotes > Bacteria > other Gammaproteobacteria > Xanthomonas)
The steps and any description are KEGG's general ones. This genome's genes are matched to them by orthology.
Only part of this genome's gene assignments is listed here.
Class: Pathway map

## Pentose phosphate pathway (Pentose phosphate cycle) (module M00004, complete in this genome)
Step 1: beta-D-Glucose 6-phosphate <=> D-Glucono-1,5-lactone 6-phosphate. beta-D-Glucose 6-phosphate + NADP+ <=> D-Glucono-1,5-lactone 6-phosphate + NADPH + H+ (R02736, EC 1.1.1.363, 1.1.1.49). Catalysed by glucose-6-phosphate 1-dehydrogenase: zwf (AB3X07_13220), zwf (AB3X07_22005). Alternatively: beta-D-Glucose 6-phosphate + NAD+ <=> D-Glucono-1,5-lactone 6-phosphate + NADH + H+ (R10907, EC 1.1.1.363). Catalysed by glucose-6-phosphate 1-dehydrogenase: zwf.
Step 2: D-Glucono-1,5-lactone 6-phosphate <=> 6-Phospho-D-gluconate. D-Glucono-1,5-lactone 6-phosphate + H2O <=> 6-Phospho-D-gluconate (R02035, EC 3.1.1.31). Catalysed by 6-phosphogluconolactonase: pgl (AB3X07_13230).
Step 3: 6-Phospho-D-gluconate <=> D-Ribulose 5-phosphate. 6-Phospho-D-gluconate + NADP+ <=> D-Ribulose 5-phosphate + CO2 + NADPH + H+ (R01528, EC 1.1.1.44). Catalysed by 6-phosphogluconate dehydrogenase: gnd (AB3X07_04215). Alternatively: 6-Phospho-D-gluconate + NAD+ <=> D-Ribulose 5-phosphate + CO2 + NADH + H+ (R10221, EC 1.1.1.343). Catalysed by 6-phosphogluconate dehydrogenase: gnd.
Step 4: D-Ribulose 5-phosphate <=> D-Xylulose 5-phosphate (R01529, EC 5.1.3.1). Catalysed by ribulose-phosphate 3-epimerase: rpe (AB3X07_20860).
Step 5: From the product of step 3: D-Ribulose 5-phosphate <=> D-Ribose 5-phosphate. D-Ribose 5-phosphate <=> D-Ribulose 5-phosphate (R01056, EC 5.3.1.6). Catalysed by ribose 5-phosphate isomerase A: rpiA (AB3X07_05145); ribose 5-phosphate isomerase B: AB3X07_00570.
Step 6: D-Ribose 5-phosphate + D-Xylulose 5-phosphate <=> Sedoheptulose 7-phosphate + D-Glyceraldehyde 3-phosphate. Sedoheptulose 7-phosphate + D-Glyceraldehyde 3-phosphate <=> D-Ribose 5-phosphate + D-Xylulose 5-phosphate (R01641, EC 2.2.1.1). Catalysed by transketolase: tkt (AB3X07_05445).
Step 7: Sedoheptulose 7-phosphate + D-Glyceraldehyde 3-phosphate <=> D-Erythrose 4-phosphate + D-Fructose 6-phosphate (R08575, EC 2.2.1.2). Catalysed by transaldolase: AB3X07_18245.
Step 8: D-Erythrose 4-phosphate + D-Xylulose 5-phosphate <=> D-Fructose 6-phosphate + D-Glyceraldehyde 3-phosphate. D-Fructose 6-phosphate + D-Glyceraldehyde 3-phosphate <=> D-Erythrose 4-phosphate + D-Xylulose 5-phosphate (R01067, EC 2.2.1.1). Catalysed by transketolase: tkt.
Step 9: D-Fructose 6-phosphate <=> alpha-D-Glucose 6-phosphate. alpha-D-Glucose 6-phosphate <=> D-Fructose 6-phosphate (R13199, EC 5.3.1.9). Catalysed by glucose-6-phosphate isomerase: pgi (AB3X07_12355).
Step 10: alpha-D-Glucose 6-phosphate <=> beta-D-Glucose 6-phosphate (R02739, EC 5.1.3.15, 5.3.1.9). Catalysed by glucose-6-phosphate 1-epimerase: AB3X07_01000; glucose-6-phosphate isomerase: pgi.

## Methylcitrate cycle (module M00982, complete in this genome)
Step 1: Oxaloacetate + Propanoyl-CoA <=> 2-Methylcitrate. 2-Methylcitrate + CoA <=> Propanoyl-CoA + Oxaloacetate + H2O (R00931, EC 2.3.3.5). Catalysed by 2-methylcitrate synthase: prpC (AB3X07_16910).
Step 2: 2-Methylcitrate <=> 2-Methyl-trans-aconitate. 2-Methylcitrate <=> 2-Methyl-trans-aconitate + H2O (R11263, EC 4.2.1.117). Catalysed by 2-methylcitrate dehydratase (2-methyl-trans-aconitate forming): acnD (AB3X07_16905).
Step 3: 2-Methyl-trans-aconitate <=> (Z)-But-2-ene-1,2,3-tricarboxylate (R11264, EC 5.3.3.-). Catalysed by 2-methylaconitate isomerase: prpF (AB3X07_16885).
Step 4: (Z)-But-2-ene-1,2,3-tricarboxylate <=> (2S,3R)-3-Hydroxybutane-1,2,3-tricarboxylate. (2S,3R)-3-Hydroxybutane-1,2,3-tricarboxylate <=> (Z)-But-2-ene-1,2,3-tricarboxylate + H2O (R04425, EC 4.2.1.99). Catalysed by aconitate hydratase 2 / 2-methylisocitrate dehydratase: acnB (AB3X07_11930); aconitate hydratase A / 2-methylisocitrate dehydratase: acnA (AB3X07_11945).
Step 5: (2S,3R)-3-Hydroxybutane-1,2,3-tricarboxylate <=> Succinate. (2S,3R)-3-Hydroxybutane-1,2,3-tricarboxylate <=> Pyruvate + Succinate (R00409, EC 4.1.3.30). Catalysed by isocitrate/methylisocitrate lyase: aceA (AB3X07_01700); methylisocitrate lyase: prpB (AB3X07_16920).
Step 6: Succinate <=> Fumarate. Quinone + Succinate <=> Hydroquinone + Fumarate (R02164, EC 1.3.5.1). Catalysed by succinate dehydrogenase flavoprotein subunit: sdhA (AB3X07_13190); succinate dehydrogenase iron-sulfur subunit: AB3X07_13185; succinate dehydrogenase cytochrome b subunit: sdhC (AB3X07_13200); succinate dehydrogenase membrane anchor subunit: sdhD (AB3X07_13195).
Step 7: Fumarate <=> (S)-Malate. (S)-Malate <=> Fumarate + H2O (R01082, EC 4.2.1.2). Catalysed by fumarate hydratase, class I: AB3X07_09080; fumarate hydratase, class II: AB3X07_09455.
Step 8: (S)-Malate <=> Oxaloacetate. (S)-Malate + NAD+ <=> Oxaloacetate + NADH + H+ (R00342, EC 1.1.1.37). Catalysed by malate dehydrogenase: AB3X07_17710.

## Entner-Doudoroff pathway, glucose-6P => glyceraldehyde-3P + pyruvate (module M00008, complete in this genome)
Step 1: beta-D-Glucose 6-phosphate <=> D-Glucono-1,5-lactone 6-phosphate. Reaction R02736 (zwf), as in step 1 of module M00004.
Step 2: D-Glucono-1,5-lactone 6-phosphate <=> 6-Phospho-D-gluconate. Reaction R02035 (pgl), as in step 2 of module M00004.
Step 3: 6-Phospho-D-gluconate <=> 2-Dehydro-3-deoxy-6-phospho-D-gluconate. 6-Phospho-D-gluconate <=> 2-Dehydro-3-deoxy-6-phospho-D-gluconate + H2O (R02036, EC 4.2.1.12). Catalysed by phosphogluconate dehydratase: edd (AB3X07_13235).
Step 4: 2-Dehydro-3-deoxy-6-phospho-D-gluconate <=> D-Glyceraldehyde 3-phosphate + Pyruvate (R05605, EC 4.1.2.14). Catalysed by 2-dehydro-3-deoxyphosphogluconate aldolase / (4S)-4-hydroxy-2-oxoglutarate aldolase: AB3X07_13240.

## Assimilatory sulfate reduction, sulfate => H2S (module M00176, complete in this genome)
Step 1: Sulfate <=> Adenylyl sulfate. ATP + Sulfate <=> Diphosphate + Adenylyl sulfate (R00529, EC 2.7.7.4). Catalysed by bifunctional enzyme CysN/CysC: cysN (AB3X07_05890); sulfate adenylyltransferase subunit 2: cysD (AB3X07_05885).
Step 2: Adenylyl sulfate <=> 3'-Phosphoadenylyl sulfate. ATP + Adenylyl sulfate <=> ADP + 3'-Phosphoadenylyl sulfate (R00509, EC 2.7.1.25). Catalysed by bifunctional enzyme CysN/CysC: cysN.
Step 3: 3'-Phosphoadenylyl sulfate <=> Sulfite. Thioredoxin + 3'-Phosphoadenylyl sulfate <=> Thioredoxin disulfide + Sulfite + Adenosine 3',5'-bisphosphate (R02021, EC 1.8.4.8). Catalysed by phosphoadenosine phosphosulfate reductase: AB3X07_05870.
Step 4: Sulfite <=> Hydrogen sulfide. Hydrogen sulfide + 3 NADP+ + 3 H2O <=> Sulfite + 3 NADPH + 3 H+ (R00858, EC 1.8.1.2). Catalysed by sulfite reductase (NADPH) flavoprotein alpha-component: AB3X07_02000, AB3X07_05880, AB3X07_07640; sulfite reductase (NADPH) hemoprotein beta-component: cysI (AB3X07_05875).

## Reductive pentose phosphate cycle (Calvin cycle) (module M00165, partly present)
Step 1: CO2 + D-Ribulose 1,5-bisphosphate <=> 3-Phospho-D-glycerate. Reaction R00024.
Step 2: 3-Phospho-D-glycerate <=> 3-Phospho-D-glyceroyl phosphate. ATP + 3-Phospho-D-glycerate <=> ADP + 3-Phospho-D-glyceroyl phosphate (R01512, EC 2.7.2.3). Catalysed by phosphoglycerate kinase: AB3X07_05640.
Step 3: 3-Phospho-D-glyceroyl phosphate <=> D-Glyceraldehyde 3-phosphate. D-Glyceraldehyde 3-phosphate + Orthophosphate + NAD+ <=> 3-Phospho-D-glyceroyl phosphate + NADH + H+ (R01061, EC 1.2.1.12). Catalysed by glyceraldehyde 3-phosphate dehydrogenase (phosphorylating): gap (AB3X07_05575).
Step 4: D-Glyceraldehyde 3-phosphate <=> Glycerone phosphate (R01015, EC 5.3.1.1). Catalysed by triosephosphate isomerase (TIM): tpiA (AB3X07_14960).
Step 5: D-Glyceraldehyde 3-phosphate + Glycerone phosphate <=> D-Fructose 1,6-bisphosphate. D-Fructose 1,6-bisphosphate <=> Glycerone phosphate + D-Glyceraldehyde 3-phosphate (R01068, EC 4.1.2.13). Catalysed by fructose-bisphosphate aldolase, class I: AB3X07_05685.
Step 6: D-Fructose 1,6-bisphosphate <=> D-Fructose 6-phosphate. D-Fructose 1,6-bisphosphate + H2O <=> D-Fructose 6-phosphate + Orthophosphate (R00762, EC 3.1.3.11). Catalysed by fructose-1,6-bisphosphatase I: AB3X07_00150.
Step 7: D-Fructose 6-phosphate + D-Glyceraldehyde 3-phosphate <=> D-Erythrose 4-phosphate + D-Xylulose 5-phosphate. Reaction R01067 (tkt), as in step 8 of module M00004.
Step 8: D-Erythrose 4-phosphate + Glycerone phosphate <=> Sedoheptulose 1,7-bisphosphate. Sedoheptulose 1,7-bisphosphate <=> Glycerone phosphate + D-Erythrose 4-phosphate (R01829, EC 4.1.2.13). Catalysed by fructose-bisphosphate aldolase, class I: AB3X07_05685.
Step 9: From the product of step 7: D-Erythrose 4-phosphate + D-Fructose 6-phosphate <=> Sedoheptulose 7-phosphate + D-Glyceraldehyde 3-phosphate. Reaction R08575 (AB3X07_18245), as in step 7 of module M00004.
Step 10: From the product of step 8: Sedoheptulose 1,7-bisphosphate <=> Sedoheptulose 7-phosphate. Reaction R01845.
Step 11: Sedoheptulose 7-phosphate + D-Glyceraldehyde 3-phosphate <=> D-Ribose 5-phosphate + D-Xylulose 5-phosphate. Reaction R01641 (tkt), as in step 6 of module M00004.
Step 12: D-Ribose 5-phosphate <=> D-Ribulose 5-phosphate. Reaction R01056 (rpiA, AB3X07_00570), as in step 5 of module M00004.
Step 13: From the product of step 11: D-Xylulose 5-phosphate <=> D-Ribulose 5-phosphate. Reaction R01529 (rpe), as in step 4 of module M00004.
Step 14: D-Ribulose 5-phosphate <=> D-Ribulose 1,5-bisphosphate. Reaction R01523.

## Reductive citrate cycle (Arnon-Buchanan cycle) (module M00173, partly present)
Step 1: Acetyl-CoA <=> Pyruvate. Reaction R01196 or R10866.
Step 2: Pyruvate <=> Phosphoenolpyruvate. ATP + Pyruvate + H2O <=> AMP + Phosphoenolpyruvate + Orthophosphate (R00199, EC 2.7.9.2). Catalysed by pyruvate, water dikinase: ppsA (AB3X07_10765).
Step 3: Phosphoenolpyruvate <=> Oxaloacetate. Orthophosphate + Oxaloacetate <=> H2O + Phosphoenolpyruvate + CO2 (R00345, EC 4.1.1.31). Catalysed by phosphoenolpyruvate carboxylase: ppc (AB3X07_18595).
Step 4: Oxaloacetate <=> (S)-Malate. Reaction R00342 (AB3X07_17710), as in step 8 of module M00982.
Step 5: (S)-Malate <=> Fumarate. Reaction R01082 (AB3X07_09080, AB3X07_09455), as in step 7 of module M00982.
Step 6: Fumarate <=> Succinate. Reaction R02164 (sdhA, AB3X07_13185, sdhC, sdhD), as in step 6 of module M00982.
Step 7: Succinate <=> Succinyl-CoA. ATP + Succinate + CoA <=> ADP + Orthophosphate + Succinyl-CoA (R00405, EC 6.2.1.5). Catalysed by succinyl-CoA synthetase alpha subunit: sucD (AB3X07_06150); succinyl-CoA synthetase beta subunit: sucC (AB3X07_06145).
Step 8: Succinyl-CoA <=> 2-Oxoglutarate. Reaction R01197.
Step 9: 2-Oxoglutarate <=> Isocitrate. Isocitrate + NADP+ <=> 2-Oxoglutarate + CO2 + NADPH + H+ (R00267, EC 1.1.1.42). Catalysed by isocitrate dehydrogenase: AB3X07_03120.
Step 10: Isocitrate <=> cis-Aconitate. Isocitrate <=> cis-Aconitate + H2O (R01900, EC 4.2.1.3). Catalysed by aconitate hydratase 2 / 2-methylisocitrate dehydratase: acnB; aconitate hydratase A / 2-methylisocitrate dehydratase: acnA.
Step 11: cis-Aconitate <=> Citrate. Citrate <=> cis-Aconitate + H2O (R01325, EC 4.2.1.3). Catalysed by aconitate hydratase 2 / 2-methylisocitrate dehydratase: acnB; aconitate hydratase A / 2-methylisocitrate dehydratase: acnA.
Step 12: Citrate <=> (3S)-Citryl-CoA. Reaction R01322.
Step 13: (3S)-Citryl-CoA <=> Oxaloacetate + Acetyl-CoA. Reaction R00354.

## Galacturonate degradation, bacteria, galacturonate => pyruvate + glyceraldehyde-3P (module M00631, partly present)
Step 1: D-Galacturonate <=> D-Tagaturonate (R01983, EC 5.3.1.12). Catalysed by glucuronate isomerase: uxaC (AB3X07_22600).
Step 2: D-Tagaturonate <=> D-Altronate. Reaction R02555.
Step 3: D-Altronate <=> 2-Dehydro-3-deoxy-D-gluconate. Reaction R01540.
Step 4: 2-Dehydro-3-deoxy-D-gluconate <=> 2-Dehydro-3-deoxy-6-phospho-D-gluconate. ATP + 2-Dehydro-3-deoxy-D-gluconate <=> ADP + 2-Dehydro-3-deoxy-6-phospho-D-gluconate (R01541, EC 2.7.1.45). Catalysed by 2-dehydro-3-deoxygluconokinase: AB3X07_00295.
Step 5: 2-Dehydro-3-deoxy-6-phospho-D-gluconate <=> Pyruvate + D-Glyceraldehyde 3-phosphate. Reaction R05605 (AB3X07_13240), as in step 4 of module M00008.

## Further reactions
Acetyl-CoA <=> Malonyl-CoA. ATP + Acetyl-CoA + HCO3- <=> ADP + Orthophosphate + Malonyl-CoA (R00742, EC 6.4.1.2). Catalysed by acetyl-CoA carboxylase, biotin carboxylase subunit: accC (AB3X07_20530); acetyl-CoA carboxylase carboxyl transferase subunit alpha: AB3X07_08480; acetyl-CoA carboxylase carboxyl transferase subunit beta: accD (AB3X07_14985); acetyl-CoA carboxylase biotin carboxyl carrier protein: accB (AB3X07_20520).
3-Hydroxypropionyl-CoA <=> Propenoyl-CoA. 3-Hydroxypropionyl-CoA <=> Propenoyl-CoA + H2O (R03045, EC 4.2.1.17). Catalysed by 3-hydroxyacyl-CoA dehydrogenase / enoyl-CoA hydratase / 3-hydroxybutyryl-CoA epimerase: AB3X07_15900.
Crotonoyl-CoA <=> (S)-3-Hydroxybutanoyl-CoA. (S)-3-Hydroxybutanoyl-CoA <=> Crotonoyl-CoA + H2O (R03026, EC 4.2.1.17). Catalysed by 3-hydroxyacyl-CoA dehydrogenase / enoyl-CoA hydratase / 3-hydroxybutyryl-CoA epimerase: AB3X07_15900.
(S)-3-Hydroxybutanoyl-CoA <=> Acetoacetyl-CoA. (S)-3-Hydroxybutanoyl-CoA + NAD+ <=> Acetoacetyl-CoA + NADH + H+ (R01975, EC 1.1.1.35). Catalysed by 3-hydroxyacyl-CoA dehydrogenase / enoyl-CoA hydratase / 3-hydroxybutyryl-CoA epimerase: AB3X07_15900; 3-hydroxyacyl-CoA dehydrogenase: AB3X07_10075.
Acetoacetyl-CoA <=> Acetyl-CoA. 2 Acetyl-CoA <=> CoA + Acetoacetyl-CoA (R00238, EC 2.3.1.16, 2.3.1.9). Catalysed by acetyl-CoA C-acetyltransferase: AB3X07_01400, AB3X07_15750; acetyl-CoA acyltransferase: AB3X07_10070.
2-Hydroxy-2,4-pentadienoate <=> 4-Hydroxy-2-oxopentanoate. 2-Hydroxy-2,4-pentadienoate + H2O <=> 4-Hydroxy-2-oxopentanoate (R02601, EC 4.2.1.80). Catalysed by 2-keto-4-pentenoate hydratase: AB3X07_00535.
Acetoacetyl-CoA <=> (R)-3-Hydroxybutanoyl-CoA. (R)-3-Hydroxybutanoyl-CoA + NADP+ <=> Acetoacetyl-CoA + NADPH + H+ (R01977, EC 1.1.1.36). Catalysed by acetoacetyl-CoA reductase: phbB (AB3X07_04695), AB3X07_14105.
Oxaloacetate + Acetyl-CoA <=> Citrate. Citrate + CoA <=> Acetyl-CoA + H2O + Oxaloacetate (R00351, EC 2.3.3.1, 2.3.3.5). Catalysed by citrate synthase: AB3X07_05360, AB3X07_16925; 2-methylcitrate synthase: prpC.
Isocitrate <=> Oxalosuccinate. Isocitrate + NADP+ <=> Oxalosuccinate + NADPH + H+ (R01899, EC 1.1.1.42). Catalysed by isocitrate dehydrogenase: AB3X07_03120.
Oxalosuccinate <=> 2-Oxoglutarate. Oxalosuccinate <=> 2-Oxoglutarate + CO2 (R00268, EC 1.1.1.42). Catalysed by isocitrate dehydrogenase: AB3X07_03120.
2-Oxoglutarate <=> L-Glutamate. L-Glutamate + NADP+ + H2O <=> 2-Oxoglutarate + Ammonia + NADPH + H+ (R00248, EC 1.4.1.13). Catalysed by glutamate synthase (NADPH) large chain: gltB (AB3X07_01090); glutamate synthase (NADPH) small chain: AB3X07_01085.
5-Aminopentanoate <=> 5-Oxopentanoate. 5-Aminopentanoate + 2-Oxoglutarate <=> 5-Oxopentanoate + L-Glutamate (R02274, EC 2.6.1.48). Catalysed by 4-aminobutyrate aminotransferase / (S)-3-amino-2-methylpropionate transaminase / 5-aminovalerate transaminase: AB3X07_12940.
5-Oxopentanoate <=> Glutarate. 5-Oxopentanoate + NAD+ + H2O <=> Glutarate + NADH + H+ (R02401, EC 1.2.1.20). Catalysed by succinate-semialdehyde dehydrogenase / glutarate-semialdehyde dehydrogenase: AB3X07_04105, AB3X07_14640.
Glutaryl-CoA <=> Crotonoyl-CoA. Glutaryl-CoA + Electron-transferring flavoprotein <=> Crotonoyl-CoA + Reduced electron-transferring flavoprotein + CO2 (R02488, EC 1.3.8.6). Catalysed by glutaryl-CoA dehydrogenase: AB3X07_09160.
L-Lysine <=> D-Lysine (R00460, EC 5.1.1.10). Catalysed by amino-acid racemase: AB3X07_12310.
2-Oxoadipate <=> (R)-2-Hydroxyglutarate. 2-Oxoadipate + Oxygen <=> (R)-2-Hydroxyglutarate + CO2 (R13011, EC 1.13.11.93). Catalysed by 2-oxoadipate dioxygenase/decarboxylase: AB3X07_03035.
Glycine <=> L-Serine. 5,10-Methylenetetrahydrofolate + Glycine + H2O <=> Tetrahydrofolate + L-Serine (R00945, EC 2.1.2.1). Catalysed by glycine hydroxymethyltransferase: glyA (AB3X07_18940).
Hydroxypyruvate <=> D-Glycerate. D-Glycerate + NAD+ <=> Hydroxypyruvate + NADH + H+ (R01388, EC 1.1.1.81). Catalysed by glyoxylate/hydroxypyruvate/2-ketogluconate reductase: AB3X07_15055.
D-Glycerate <=> 2-Phospho-D-glycerate. D-Glycerate + ATP <=> 2-Phospho-D-glycerate + ADP (R08572, EC 2.7.1.165). Catalysed by glycerate 2-kinase: AB3X07_00735.
2-Phospho-D-glycerate <=> Phosphoenolpyruvate. 2-Phospho-D-glycerate <=> Phosphoenolpyruvate + H2O (R00658, EC 4.2.1.11). Catalysed by enolase 1/2/3: eno (AB3X07_12695).
p-Tolualdehyde <=> Toluate. p-Tolualdehyde + NADP+ + H2O <=> Toluate + NADPH + H+ (R05289, EC 1.2.1.28). Catalysed by benzaldehyde dehydrogenase (NAD): AB3X07_02380.
2-Methylbenzaldehyde <=> o-Toluate. 2-Methylbenzaldehyde + NADP+ + H2O <=> o-Toluate + NADPH + H+ (R05663, EC 1.2.1.28). Catalysed by benzaldehyde dehydrogenase (NAD): AB3X07_02380.
3-Methylbenzaldehyde <=> m-Methylbenzoate. 3-Methylbenzaldehyde + NADP+ + H2O <=> m-Methylbenzoate + NADPH + H+ (R05664, EC 1.2.1.28). Catalysed by benzaldehyde dehydrogenase (NAD): AB3X07_02380.
5-Carboxy-2-pentenoyl-CoA <=> (3S)-3-Hydroxyadipyl-CoA. 5-Carboxy-2-pentenoyl-CoA + H2O <=> (3S)-3-Hydroxyadipyl-CoA (R06942, EC 4.2.1.17). Catalysed by 3-hydroxyacyl-CoA dehydrogenase / enoyl-CoA hydratase / 3-hydroxybutyryl-CoA epimerase: AB3X07_15900.
(3S)-3-Hydroxyadipyl-CoA <=> 3-Oxoadipyl-CoA. (3S)-3-Hydroxyadipyl-CoA + NAD+ <=> 3-Oxoadipyl-CoA + NADH + H+ (R06941, EC 1.1.1.35). Catalysed by 3-hydroxyacyl-CoA dehydrogenase / enoyl-CoA hydratase / 3-hydroxybutyryl-CoA epimerase: AB3X07_15900.
3-Oxoadipyl-CoA <=> Succinyl-CoA. Succinyl-CoA + Acetyl-CoA <=> CoA + 3-Oxoadipyl-CoA (R00829, EC 2.3.1.16, 2.3.1.174). Catalysed by acetyl-CoA acyltransferase: AB3X07_10070; 3-oxoadipyl-CoA thiolase: pcaF (AB3X07_02435).
Acetate <=> Acetyl-CoA. ATP + Acetate + CoA <=> AMP + Diphosphate + Acetyl-CoA (R00235, EC 6.2.1.1). Catalysed by acetyl-CoA synthetase: acs (AB3X07_22395).
10-Formyltetrahydrofolate <=> 5,10-Methenyltetrahydrofolate. 5,10-Methenyltetrahydrofolate + H2O <=> 10-Formyltetrahydrofolate + H+ (R01655, EC 3.5.4.9). Catalysed by methylenetetrahydrofolate dehydrogenase (NADP+) / methenyltetrahydrofolate cyclohydrolase: folD (AB3X07_10150).
5,10-Methenyltetrahydrofolate <=> 5,10-Methylenetetrahydrofolate. 5,10-Methylenetetrahydrofolate + NADP+ <=> 5,10-Methenyltetrahydrofolate + NADPH (R01220, EC 1.5.1.5). Catalysed by methylenetetrahydrofolate dehydrogenase (NADP+) / methenyltetrahydrofolate cyclohydrolase: folD.
5,10-Methylenetetrahydrofolate <=> 5-Methyltetrahydrofolate. 5-Methyltetrahydrofolate + NAD+ <=> 5,10-Methylenetetrahydrofolate + NADH + H+ (R07168, EC 1.5.1.54). Catalysed by methylenetetrahydrofolate reductase (NADH): metF (AB3X07_18695).
(2R)-3-Sulfolactate <=> 3-Sulfopyruvate. (2R)-3-Sulfolactate + NAD+ <=> 3-Sulfopyruvate + NADH + H+ (R07136, EC 1.1.1.37). Catalysed by malate dehydrogenase: AB3X07_17710.
D-Galactonate <=> 2-Dehydro-3-deoxy-D-galactonate. D-Galactonate <=> 2-Dehydro-3-deoxy-D-galactonate + H2O (R03033, EC 4.2.1.6). Catalysed by galactonate dehydratase: dgoD (AB3X07_12455).
L-Aspartate <=> 4-Phospho-L-aspartate. ATP + L-Aspartate <=> ADP + 4-Phospho-L-aspartate (R00480, EC 2.7.2.4). Catalysed by bifunctional aspartokinase / homoserine dehydrogenase 1: thrA (AB3X07_12245); bifunctional diaminopimelate decarboxylase / aspartate kinase: AB3X07_07765.
4-Phospho-L-aspartate <=> L-Aspartate 4-semialdehyde. L-Aspartate 4-semialdehyde + Orthophosphate + NADP+ <=> 4-Phospho-L-aspartate + NADPH + H+ (R02291, EC 1.2.1.11). Catalysed by aspartate-semialdehyde dehydrogenase: AB3X07_15050.
3-Oxopropanoate <=> Acetyl-CoA. 3-Oxopropanoate + CoA + NAD+ <=> Acetyl-CoA + CO2 + NADH + H+ (R00705, EC 1.2.1.18, 1.2.1.27). Catalysed by malonate-semialdehyde dehydrogenase (acetylating) / methylmalonate-semialdehyde dehydrogenase: AB3X07_09015.
3-Oxopropanoate <=> Acetyl-CoA. 3-Oxopropanoate + CoA + NADP+ <=> Acetyl-CoA + CO2 + NADPH + H+ (R00706, EC 1.2.1.18). Catalysed by malonate-semialdehyde dehydrogenase (acetylating) / methylmalonate-semialdehyde dehydrogenase: AB3X07_09015.
D-Fructose 6-phosphate <=> D-Fructose 1,6-bisphosphate. ATP + D-Fructose 6-phosphate <=> ADP + D-Fructose 1,6-bisphosphate (R00756, EC 2.7.1.11). Catalysed by ATP-dependent phosphofructokinase / diphosphate-dependent phosphofructokinase: AB3X07_04995.
(S)-Malate <=> Pyruvate + CO2. (S)-Malate + NADP+ <=> Pyruvate + CO2 + NADPH + H+ (R00216, EC 1.1.1.40). Catalysed by malate dehydrogenase (oxaloacetate-decarboxylating)(NADP+): AB3X07_04770.
2-Oxo-2,3-dihydrofuran-5-acetate <=> 3-Oxoadipate. 2-Oxo-2,3-dihydrofuran-5-acetate + H2O <=> 3-Oxoadipate (R02991, EC 3.1.1.24). Catalysed by 3-oxoadipate enol-lactonase: pcaD (AB3X07_01780).
3-(Methylthio)propanoyl-CoA <=> 3-(Methylthio)acryloyl-CoA. 3-(Methylthio)propanoyl-CoA + Acceptor <=> 3-(Methylthio)acryloyl-CoA + Reduced acceptor (R11130, EC 1.3.99.41). Catalysed by 3-(methylsulfanyl)propanoyl-CoA dehydrogenase: AB3X07_14205.
Benzaldehyde <=> Benzoate. Benzaldehyde + NAD+ + H2O <=> Benzoate + NADH + H+ (R01419, EC 1.2.1.28). Catalysed by benzaldehyde dehydrogenase (NAD): AB3X07_02380.
Methanol <=> Formaldehyde. Methanol + 2 Ferricytochrome cL <=> Formaldehyde + 2 Ferrocytochrome cL + 2 H+ (R01146, EC 1.1.2.10). Catalysed by lanthanide-dependent methanol dehydrogenase: AB3X07_04015.
Acetaldehyde <=> Acetate. Acetaldehyde + NAD+ + H2O <=> Acetate + NADH + H+ (R00710, EC 1.2.1.3). Catalysed by aldehyde dehydrogenase (NAD+): AB3X07_08705.
Acetate <=> Acetyl-CoA. ATP + Acetate + CoA <=> ADP + Acetyl-CoA + Orthophosphate (R00229, EC 6.2.1.13). Catalysed by acetate---CoA ligase (ADP-forming): AB3X07_02390.
Acetaldehyde <=> Acetate. Acetaldehyde + NADP+ + H2O <=> Acetate + NADPH + H+ (R00711, EC 1.2.1.-). Catalysed by aldehyde dehydrogenase: adh (AB3X07_00185).
Glycolate <=> Glyoxylate. Glycolate + NADP+ <=> Glyoxylate + NADPH + H+ (R00465, EC 1.1.1.79). Catalysed by glyoxylate/hydroxypyruvate/2-ketogluconate reductase: AB3X07_15055.
Succinate <=> Succinyl-CoA. Succinyl-CoA + Acetate <=> Acetyl-CoA + Succinate (R10343, EC 2.8.3.18). Catalysed by succinyl-CoA:acetate CoA-transferase: AB3X07_20455.
Fumarate + Acetoacetate <=> 4-Fumarylacetoacetate. Acetoacetate + Fumarate <=> 4-Fumarylacetoacetate + H2O (R01364, EC 3.7.1.2). Catalysed by fumarylacetoacetate (FAA) hydrolase: AB3X07_19440.
(S)-Malate <=> Glyoxylate. (S)-Malate + CoA <=> Acetyl-CoA + H2O + Glyoxylate (R00472, EC 2.3.3.9). Catalysed by malate synthase: aceB (AB3X07_01695).
Pyruvate <=> Phosphoenolpyruvate. ATP + Pyruvate <=> ADP + Phosphoenolpyruvate (R00200, EC 2.7.1.40). Catalysed by pyruvate kinase: pyk (AB3X07_05650).
Pyruvate <=> Acetyl-CoA. Pyruvate + CoA + NAD+ <=> Acetyl-CoA + CO2 + NADH + H+ (R00209, EC 1.2.1.104). Catalysed by pyruvate dehydrogenase E1 component: aceE (AB3X07_20375); dihydrolipoyl dehydrogenase: lpdA (AB3X07_09395), lpdA (AB3X07_19700); pyruvate dehydrogenase E2 component (dihydrolipoyllysine-residue acetyltransferase): aceF (AB3X07_19705).
Succinate semialdehyde <=> Succinate. Succinate semialdehyde + NAD+ + H2O <=> Succinate + NADH + H+ (R00713, EC 1.2.1.16). Catalysed by succinate-semialdehyde dehydrogenase / glutarate-semialdehyde dehydrogenase: AB3X07_04105, AB3X07_14640.
Succinate semialdehyde <=> Succinate. Succinate semialdehyde + NADP+ + H2O <=> Succinate + NADPH + H+ (R00714, EC 1.2.1.16, 1.2.1.79). Catalysed by succinate-semialdehyde dehydrogenase / glutarate-semialdehyde dehydrogenase: AB3X07_04105, AB3X07_14640.
L-Glutamate <=> L-Glutamine. 2 L-Glutamate + NADP+ <=> L-Glutamine + 2-Oxoglutarate + NADPH + H+ (R00114, EC 1.4.1.13). Catalysed by glutamate synthase (NADPH) large chain: gltB; glutamate synthase (NADPH) small chain: AB3X07_01085.
L-Glutamate <=> 2-Oxoglutarate. L-Glutamate + NAD+ + H2O <=> 2-Oxoglutarate + Ammonia + NADH + H+ (R00243, EC 1.4.1.2). Catalysed by glutamate dehydrogenase: AB3X07_09575.
2-Oxoglutarate <=> Succinyl-CoA. 2-Oxoglutarate + CoA + NAD+ <=> Succinyl-CoA + CO2 + NADH + H+ (R08549, EC 1.2.1.105). Catalysed by 2-oxoglutarate dehydrogenase E1 component: AB3X07_09405; dihydrolipoyl dehydrogenase: lpdA; 2-oxoglutarate dehydrogenase E2 component (dihydrolipoamide succinyltransferase): sucB (AB3X07_09400).
4-Aminobutanoate <=> Succinate semialdehyde. 4-Aminobutanoate + 2-Oxoglutarate <=> Succinate semialdehyde + L-Glutamate (R01648, EC 2.6.1.19). Catalysed by 4-aminobutyrate aminotransferase / (S)-3-amino-2-methylpropionate transaminase / 5-aminovalerate transaminase: AB3X07_12940.
L-Glutamate <=> L-Glutamyl-tRNA(Glu). tRNA(Glu) + L-Glutamate + ATP <=> L-Glutamyl-tRNA(Glu) + Diphosphate + AMP (R05578, EC 6.1.1.17). Catalysed by glutamyl-tRNA synthetase: gltX (AB3X07_08105).
L-Glutamyl-tRNA(Glu) <=> (S)-4-Amino-5-oxopentanoate. L-Glutamyl-tRNA(Glu) + NADPH + H+ <=> (S)-4-Amino-5-oxopentanoate + tRNA(Glu) + NADP+ (R04109, EC 1.2.1.70). Catalysed by glutamyl-tRNA reductase: hemA (AB3X07_18020).
(S)-4-Amino-5-oxopentanoate <=> 5-Aminolevulinate. 5-Aminolevulinate <=> (S)-4-Amino-5-oxopentanoate (R02272, EC 5.4.3.8). Catalysed by glutamate-1-semialdehyde 2,1-aminomutase: hemL (AB3X07_05105), AB3X07_08690.
5-Aminolevulinate <=> Porphobilinogen. 2 5-Aminolevulinate <=> Porphobilinogen + 2 H2O (R00036, EC 4.2.1.24). Catalysed by porphobilinogen synthase: hemB (AB3X07_01975).
Porphobilinogen <=> Hydroxymethylbilane. 4 Porphobilinogen + H2O <=> Hydroxymethylbilane + 4 Ammonia (R00084, EC 2.5.1.61). Catalysed by hydroxymethylbilane synthase: hemC (AB3X07_03885).
Hydroxymethylbilane <=> Uroporphyrinogen III. Hydroxymethylbilane <=> Uroporphyrinogen III + H2O (R03165, EC 4.2.1.75). Catalysed by uroporphyrinogen-III synthase: AB3X07_01420.
